lane122s000601_bin.8.s (franciscozorrilla/soil_auxo): Glycine, serine and threonine metabolism
Organism: an organism or community that the file does not name
3 reactions and 1 gene.
The model file names no subsystems; reactions are grouped by the subsystem or pathway that their identifiers have in BiGG, VMH, KEGG or MetaCyc, so a group may be only a fragment of its pathway.

1. DABAAT, EC 2.6.1.76
   L-2,4-Diaminobutanoate + 2-Oxoglutarate + H+ => L-Aspartate 4-semialdehyde + L-Glutamate  (cytosol)

2. Glycine-cleavage complex (GCCa), EC 1.4.4.2
   Glycine + H+ + Lipoylprotein S2X => S Aminomethyldihydrolipoylprotein CH6NS2X + CO2  (cytosol)
   Genes: NODE_142_length_2367_cov_0_943231_4

3. L-cysteine (CYS), EC 4.2.1.22, 4.4.1.1
   Hydrogen sulfide + L-Serine <=> L-Cysteine + H2O  (cytosol)